Tyrosine metabolism in Blautia nov ERR2230073
Subsystem of AGORA2 Blautia nov ERR2230073, a genome-scale metabolic model of Blautia nov ERR2230073, version 2.01. It holds 3 reactions and 7 genes.

1. prephenate dehydrogenase (PPND), EC 1.3.1.12
   NAD+ + Prephenate → 3-(4-hydroxyphenyl)pyruvate + CO2 + NADH  (cytosol)
   Genes: ERR2230073.contigs.RAST.CDS.2995
   MetaNetX MNXR4402

2. Tyrosine Transaminase (TYRTA), EC 2.6.1.1, 2.6.1.5, 2.6.1.57, 2.6.1.9
   2-Oxoglutarate + L-tyrosine ⇌ 3-(4-hydroxyphenyl)pyruvate + L-glutamate  (cytosol)
   Genes: (ERR2230073.contigs.RAST.CDS.3463 or ERR2230073.contigs.RAST.CDS.2392 or ERR2230073.contigs.RAST.CDS.1308 or ERR2230073.contigs.RAST.CDS.1921 or ERR2230073.contigs.RAST.CDS.345) or ERR2230073.contigs.RAST.CDS.1308 or (ERR2230073.contigs.RAST.CDS.1373 and unknown gene)
   KEGG R00734; MetaNetX MNXR105000

3. PrephenateNADP+ oxidoreductase(decarboxylating) (PPND2), EC 1.3.1.13
   NADP+ + Prephenate → 3-(4-hydroxyphenyl)pyruvate + CO2 + NADPH  (cytosol)
   Genes: ERR2230073.contigs.RAST.CDS.2995
   MetaNetX MNXR4403

Genes: ERR2230073.contigs.RAST.CDS.2995, ERR2230073.contigs.RAST.CDS.3463, ERR2230073.contigs.RAST.CDS.2392, ERR2230073.contigs.RAST.CDS.1308, ERR2230073.contigs.RAST.CDS.1921, ERR2230073.contigs.RAST.CDS.345, ERR2230073.contigs.RAST.CDS.1373